One subsystem of BiGGr 562_46742, a genome-scale metabolic model of Escherichia coli (genome 562.46742): 68 reactions and 68 genes.
The model file names no subsystems; reactions are grouped by the subsystem or pathway that their identifiers have in BiGG, VMH, KEGG or MetaCyc, so a group may be only a fragment of its pathway.

- ATP(4-) [cytosol] + H2O [cytosol] + sulfate [periplasm] => ADP(3-) [cytosol] + hydron [cytosol] + phosphate [cytosol] + sulfate [cytosol]. sulfate transport via ABC system (periplasm) (EC 3.6.3.25), encoded by (JKJIHJFK_01409 and JKJIHJFK_01408 and JKJIHJFK_01410 and JKJIHJFK_01407) or (JKJIHJFK_03961 and JKJIHJFK_03960 and JKJIHJFK_03962) or (JKJIHJFK_01410 and JKJIHJFK_01409 and JKJIHJFK_01408 and JKJIHJFK_05245).
- hydron [periplasm] + nitrite [periplasm] <=> hydron [cytosol] + nitrite [cytosol]. nitrite transport in via proton symport, reversible (periplasm), encoded by JKJIHJFK_02986 or JKJIHJFK_00465.
- 2 chloride [periplasm] + hydron [cytosol] => 2 chloride [cytosol] + hydron [periplasm]. chloride transport out via proton antiport (2:1) (periplasm), encoded by JKJIHJFK_04606.
- hydron [periplasm] + potassium(1+) [periplasm] => hydron [cytosol] + potassium(1+) [cytosol]. potassium transport in via proton symport (periplasm), encoded by (JKJIHJFK_05320 and JKJIHJFK_02845 and JKJIHJFK_00530) or JKJIHJFK_02961 or JKJIHJFK_05421.
- 4 glutathionate(1-) + 2 hydron + selenite(2-) => selenodiglutathione(2-) + glutathione disulfide(2-) + 3 H2O in the cytosol. selenate glutathione reductase, no gene assigned.
- selenodiglutathione(2-) + hydron + NADPH(4-) => glutathioselenol(1-) + glutathionate(1-) + NADP(3-) in the cytosol. selenate glutathione reductase II, no gene assigned.
- glutathioselenol(1-) + NADPH(4-) => glutathionate(1-) + NADP(3-) + selanide in the cytosol. selenate glutathione reductase III, no gene assigned.
- arsenate(3-) + 2 glutathionate(1-) => arsenite(3-) + glutathione disulfide(2-) + H2O in the cytosol. arsenate reductase (EC 1.20.4.1), encoded by JKJIHJFK_01344.
- 2 hydron [cytosol] + magnesium(2+) [periplasm] <=> 2 hydron [periplasm] + magnesium(2+) [cytosol]. magnesium (Mg+2) transport in/out via proton antiport (periplasm), no gene assigned.
- aerobactinate(3-) [cytosol] + hydron [periplasm] => aerobactinate(3-) [periplasm] + hydron [cytosol]. aerobactin secretion (to periplasm), no gene assigned.
- enterobactin [periplasm] + hydron [periplasm] => enterobactin [extracellular space] + hydron [cytosol]. enterochelin transport (secretion periplasm), encoded by JKJIHJFK_00773.
- 4 iron(2+) + 4 hydron + dioxygen => 4 iron(3+) + 2 H2O in the periplasm. ferroxidase (EC 1.16.3.1), encoded by JKJIHJFK_04638 or JKJIHJFK_00496.
- ATP(4-) [cytosol] + iron(3+) [periplasm] + H2O [cytosol] => ADP(3-) [cytosol] + iron(3+) [cytosol] + hydron [cytosol] + phosphate [cytosol]. iron (III) transport via ABC system (periplasm to cytoplasm) (EC 3.6.3.30), no gene assigned.
- cadmium(2+) [cytosol] + hydron [periplasm] => cadmium(2+) [periplasm] + hydron [cytosol]. cadmium (Cd+2) transport out via proton antiport (periplasm), encoded by JKJIHJFK_05247 or JKJIHJFK_03973.
- cadmium(2+) [periplasm] => cadmium(2+) [cytosol]. cadmium (+2) transport in via permease (no H+), encoded by JKJIHJFK_00769.
- ATP(4-) [cytosol] + cadmium(2+) [cytosol] + H2O [cytosol] => ADP(3-) [cytosol] + cadmium(2+) [periplasm] + hydron [cytosol] + phosphate [cytosol]. Cadmium (Cd+2) ABC transporter (periplasm) (EC 3.6.3.3, 3.6.3.46), encoded by JKJIHJFK_00365.
- iron(2+) [periplasm] + hydron [periplasm] => iron(2+) [cytosol] + hydron [cytosol]. iron (II) transport in via proton symport (periplasm), encoded by JKJIHJFK_01439.
- iron(2+) [cytosol] + hydron [periplasm] => iron(2+) [periplasm] + hydron [cytosol]. iron (Fe+2) transport out via proton antiport (periplasm), encoded by JKJIHJFK_05247.
- ATP(4-) [cytosol] + iron(2+) [periplasm] + H2O [cytosol] => ADP(3-) [cytosol] + iron(2+) [cytosol] + hydron [cytosol] + phosphate [cytosol]. iron (II) transport via ABC system (periplasm), encoded by JKJIHJFK_00431.
- iron(2+) [periplasm] => iron(2+) [cytosol]. iron (+2) transport in via permease (no H+), encoded by JKJIHJFK_00769.
- 3 hydron [periplasm] + 2 sodium(1+) [cytosol] => 3 hydron [cytosol] + 2 sodium(1+) [periplasm]. sodium proton antiporter (H:NA is 1.5) (periplasm), encoded by JKJIHJFK_03033.
- calcium(2+) [cytosol] + sodium(1+) [periplasm] <=> calcium(2+) [periplasm] + sodium(1+) [cytosol]. calcium / sodium antiporter (1:1), encoded by JKJIHJFK_00617.
- 2 hydron [periplasm] + sodium(1+) [cytosol] => 2 hydron [cytosol] + sodium(1+) [periplasm]. sodium proton antiporter (H:NA is 2) (periplasm), encoded by JKJIHJFK_04744.
- hydron [periplasm] + sodium(1+) [cytosol] => hydron [cytosol] + sodium(1+) [periplasm]. sodium transport out via proton antiport (cytoplasm to periplasm), encoded by JKJIHJFK_03833 or JKJIHJFK_02994.
- hydron [periplasm] + zinc(2+) [cytosol] => hydron [cytosol] + zinc(2+) [periplasm]. zinc (Zn+2) transport out via proton antiport (periplasm), encoded by JKJIHJFK_05247 or JKJIHJFK_03973.
- ATP(4-) [cytosol] + H2O [cytosol] + zinc(2+) [periplasm] => ADP(3-) [cytosol] + hydron [cytosol] + phosphate [cytosol] + zinc(2+) [cytosol]. zinc (Zn+2) transport via ABC system (periplasm) (EC 3.6.3.5), encoded by JKJIHJFK_02134 and JKJIHJFK_02135 and JKJIHJFK_02136.
- ATP(4-) [cytosol] + H2O [cytosol] + zinc(2+) [cytosol] => ADP(3-) [cytosol] + hydron [cytosol] + phosphate [cytosol] + zinc(2+) [periplasm]. Zinc (Zn+2) ABC transporter, efflux (periplasm) (EC 3.6.3.5), encoded by JKJIHJFK_00365.
- zinc(2+) [periplasm] => zinc(2+) [cytosol]. zinc transport in via permease (no H+), encoded by JKJIHJFK_00769.
- hydron [periplasm] + potassium(1+) [cytosol] => hydron [cytosol] + potassium(1+) [periplasm]. potassium transport out via proton antiport (periplasm), encoded by JKJIHJFK_00482 or JKJIHJFK_04712 or JKJIHJFK_02994 or JKJIHJFK_03833.
- ATP(4-) [cytosol] + H2O [cytosol] + potassium(1+) [periplasm] => ADP(3-) [cytosol] + hydron [cytosol] + potassium(1+) [cytosol] + phosphate [cytosol]. Potassium ABC transporter (periplasm) (EC 3.6.3.10, 3.6.3.12), encoded by JKJIHJFK_04033 and JKJIHJFK_04034 and JKJIHJFK_04035.
- hydron [periplasm] + mercury(2+) [cytosol] => hydron [cytosol] + mercury(2+) [periplasm]. mercury (Hg+2) transport out via proton antiport (periplasm), encoded by JKJIHJFK_05247.
- hydron [periplasm] + sulfate [periplasm] => hydron [cytosol] + sulfate [cytosol]. sulfate transport in via proton symport (periplasm to cytoplasm), encoded by JKJIHJFK_01418.
- 4 copper(1+) + 4 hydron + dioxygen => 4 copper(2+) + 2 H2O in the periplasm. Cuprous Oxidase (Cu+1) (EC 1.16.3), encoded by JKJIHJFK_04638.
- copper(2+) [periplasm] => copper(2+) [cytosol]. copper transport in via permease (no H+), encoded by JKJIHJFK_00769.
- ATP(4-) [cytosol] + copper(2+) [cytosol] + H2O [cytosol] => ADP(3-) [cytosol] + copper(2+) [periplasm] + hydron [cytosol] + phosphate [cytosol]. Copper (Cu+2) ABC transporter (periplasm) (EC 3.6.3, 3.6.3.4), encoded by JKJIHJFK_00365.
- cobalt(2+) [cytosol] + hydron [periplasm] => cobalt(2+) [periplasm] + hydron [cytosol]. cobalt (Co+2) transport out via proton antiport (periplasm), encoded by JKJIHJFK_03973 or JKJIHJFK_05247.
- cobalt(2+) [periplasm] => cobalt(2+) [cytosol]. cobalt transport in via permease (no H+), encoded by JKJIHJFK_00769 or JKJIHJFK_05352.
- ATP(4-) [cytosol] + cobalt(2+) [cytosol] + H2O [cytosol] => ADP(3-) [cytosol] + cobalt(2+) [periplasm] + hydron [cytosol] + phosphate [cytosol]. Cobalt (Co+2) ABC transporter (periplasm), encoded by JKJIHJFK_00365.
- calcium(2+) [cytosol] + hydron [periplasm] => calcium(2+) [periplasm] + hydron [cytosol]. calcium (Ca+2) transport out via proton antiport (periplasm), encoded by JKJIHJFK_02994.
- hydron [periplasm] + nickel(2+) [cytosol] => hydron [cytosol] + nickel(2+) [periplasm]. nickle (Ni+2) transport out via proton antiport (periplasm), encoded by JKJIHJFK_05247 or JKJIHJFK_03973.
- ATP(4-) [cytosol] + H2O [cytosol] + nickel(2+) [periplasm] => ADP(3-) [cytosol] + hydron [cytosol] + nickel(2+) [cytosol] + phosphate [cytosol]. nickel transport via ABC system (uptake, periplasm) (EC 3.6.3.24), encoded by (JKJIHJFK_00336 and JKJIHJFK_00340 and JKJIHJFK_00337 and JKJIHJFK_00339 and JKJIHJFK_00338) or JKJIHJFK_04901.
- ATP(4-) [cytosol] + H2O [cytosol] + nickel(2+) [cytosol] => ADP(3-) [cytosol] + hydron [cytosol] + nickel(2+) [periplasm] + phosphate [cytosol]. Nickle (Ni+2) ABC transporter (periplasm) (EC 3.6.3.24), encoded by JKJIHJFK_00365.
- nickel(2+) [periplasm] => nickel(2+) [cytosol]. nickel (+2) transport in via permease (no H+), encoded by JKJIHJFK_05352.
- hydron [periplasm] + manganese(2+) [cytosol] => hydron [cytosol] + manganese(2+) [periplasm]. manganese (Mn+2) transport out via proton antiport (periplasm), encoded by JKJIHJFK_05247 or JKJIHJFK_03973.
- manganese(2+) [periplasm] => manganese(2+) [cytosol]. manganese transport in via permease (no H+), encoded by JKJIHJFK_00769.
- hydron [periplasm] + phosphate [periplasm] => hydron [cytosol] + phosphate [cytosol]. phosphate reversible transport via symport (periplasm), encoded by JKJIHJFK_00317 or JKJIHJFK_00821.
- nitrite [cytosol] + nitrate [periplasm] => nitrite [periplasm] + nitrate [cytosol]. nitrate transport in via nitrite antiport (periplasm), encoded by JKJIHJFK_02986 or JKJIHJFK_02638.
- enterobactin + 3 H2O => 3 N-(2,3-dihydroxybenzoyl)-L-serinate + 3 hydron in the cytosol. Enterochelin Esterase (EC 3.1.1), encoded by JKJIHJFK_04143.
- ATP(4-) [cytosol] + copper(1+) [cytosol] + H2O [cytosol] => ADP(3-) [cytosol] + copper(1+) [periplasm] + hydron [cytosol] + phosphate [cytosol]. Copper (Cu +1) ABC transporter (periplasm) (EC 3.6.3.54), encoded by JKJIHJFK_04229.
- ATP(4-) [cytosol] + H2O [cytosol] + mercury(2+) [cytosol] => ADP(3-) [cytosol] + hydron [cytosol] + mercury(2+) [periplasm] + phosphate [cytosol]. Mercury (Hg+2) ABC transporter (periplasm), encoded by JKJIHJFK_00365.
- silver(1+) [cytosol] + hydron [extracellular space] => silver(1+) [extracellular space] + hydron [cytosol]. silver transport out via proton antiport, encoded by JKJIHJFK_04157 and JKJIHJFK_04155 and JKJIHJFK_04156 and JKJIHJFK_04154.
- ammonium [periplasm] <=> ammonium [cytosol]. ammonia reversible transport (periplasm), encoded by JKJIHJFK_04262.
- ATP(4-) [cytosol] + H2O [cytosol] + phosphate [periplasm] => ADP(3-) [cytosol] + hydron [cytosol] + 2 phosphate [cytosol]. phosphate transport via ABC system (uptake, periplasm) (EC 3.6.3.27), encoded by JKJIHJFK_00022 and JKJIHJFK_00020 and JKJIHJFK_00019 and JKJIHJFK_00021.
- ATP(4-) [cytosol] + H2O [cytosol] + tungstate [periplasm] => ADP(3-) [cytosol] + hydron [cytosol] + phosphate [cytosol] + tungstate [cytosol]. tungstate transport via ABC system (periplasm) (EC 3.6.3.55), encoded by JKJIHJFK_03961 and JKJIHJFK_03960 and JKJIHJFK_03962.
- ATP(4-) [cytosol] + H2O [cytosol] + molybdate [periplasm] => ADP(3-) [cytosol] + hydron [cytosol] + molybdate [cytosol] + phosphate [cytosol]. molybdate transport via ABC system (periplasm) (EC 3.6.3.29), encoded by (JKJIHJFK_03961 and JKJIHJFK_03960 and JKJIHJFK_03962) or (JKJIHJFK_01410 and JKJIHJFK_01409 and JKJIHJFK_01408 and JKJIHJFK_05245) or (JKJIHJFK_01407 and JKJIHJFK_01410 and JKJIHJFK_01409 and JKJIHJFK_01408).
- ATP(4-) [cytosol] + H2O [cytosol] + magnesium(2+) [periplasm] => ADP(3-) [cytosol] + hydron [cytosol] + magnesium(2+) [cytosol] + phosphate [cytosol]. Magnesium (Mg+2) ABC transporter (ubtake, periplasm) (EC 3.6.3.2), encoded by JKJIHJFK_04901.
- magnesium(2+) [periplasm] => magnesium(2+) [cytosol]. magnesium (+2) transport in via diffusion, encoded by JKJIHJFK_05352.
- ATP(4-) [cytosol] + H2O [cytosol] + selenate [periplasm] => ADP(3-) [cytosol] + hydron [cytosol] + phosphate [cytosol] + selenate [cytosol]. selenatenate transport via ABC system (periplasm), encoded by (JKJIHJFK_01409 and JKJIHJFK_01410 and JKJIHJFK_01407 and JKJIHJFK_01408) or (JKJIHJFK_01409 and JKJIHJFK_01410 and JKJIHJFK_05245 and JKJIHJFK_01408).
- menaquinol-8 + selenate => H2O + menaquinone-8 + selenite(2-) in the cytosol. selenate reductase, encoded by JKJIHJFK_02415 and JKJIHJFK_02414 and JKJIHJFK_02416 and JKJIHJFK_02417.
- chloride [periplasm] => chloride [cytosol]. chloride ion transport in via diffusion (periplasm), encoded by JKJIHJFK_02412.
- phosphate [cytosol] => phosphate [periplasm]. phosphate export via facillated diffusion (periplasm), encoded by JKJIHJFK_05134.
- acetyl-CoA(4-) + (aminomethyl)phosphonate(1-) => (acetamidomethyl)phosphonate(1-) + coenzyme A(4-) in the cytosol. aminoalkylphosphonate N-acetyltransferase, encoded by JKJIHJFK_05050.
- ATP(4-) [cytosol] + H2O [cytosol] + selenite(2-) [periplasm] => ADP(3-) [cytosol] + hydron [cytosol] + phosphate [cytosol] + selenite(2-) [cytosol]. selenite ABC transporter (periplasm), encoded by (JKJIHJFK_01409 and JKJIHJFK_01410 and JKJIHJFK_01407 and JKJIHJFK_01408) or (JKJIHJFK_01409 and JKJIHJFK_01410 and JKJIHJFK_05245 and JKJIHJFK_01408).
- dioxygen [periplasm] <=> dioxygen [cytosol]. o2 transport via diffusion (periplasm), spontaneous (no gene).
- hydrogen sulfide + 2 dioxygen => 2 hydron + sulfate in the cytosol. Hydrogen sulfide oxidation, no gene assigned.
- nitric oxide [periplasm] <=> nitric oxide [cytosol]. NO transport (diffusion), spontaneous (no gene).
- dinitrogen oxide [periplasm] <=> dinitrogen oxide [cytosol]. nitrious oxide transport (diffusion), spontaneous (no gene).
- sulfur dioxide [periplasm] <=> sulfur dioxide [cytosol]. SO2 transport via diffusion (periplasm), spontaneous (no gene).

Genes: JKJIHJFK_01409, JKJIHJFK_01408, JKJIHJFK_01410, JKJIHJFK_01407, JKJIHJFK_03961, JKJIHJFK_03960, JKJIHJFK_03962, JKJIHJFK_05245, JKJIHJFK_05320, JKJIHJFK_02845, JKJIHJFK_00530, JKJIHJFK_02961, JKJIHJFK_05421, JKJIHJFK_00431, JKJIHJFK_04143, JKJIHJFK_00773, JKJIHJFK_04229, JKJIHJFK_00365, JKJIHJFK_04638, JKJIHJFK_00496, JKJIHJFK_04157, JKJIHJFK_04155, JKJIHJFK_04156, JKJIHJFK_04154, JKJIHJFK_05247, JKJIHJFK_03973, JKJIHJFK_02134, JKJIHJFK_02135, JKJIHJFK_02136, JKJIHJFK_01439, JKJIHJFK_04033, JKJIHJFK_04034, JKJIHJFK_04035, JKJIHJFK_03033, JKJIHJFK_04744, JKJIHJFK_04262, JKJIHJFK_02986, JKJIHJFK_00465, JKJIHJFK_02638, JKJIHJFK_00022, JKJIHJFK_00020, JKJIHJFK_00019, JKJIHJFK_00021, JKJIHJFK_00336, JKJIHJFK_00340, JKJIHJFK_00337, JKJIHJFK_00339, JKJIHJFK_00338, JKJIHJFK_04901, JKJIHJFK_01344, JKJIHJFK_00482, JKJIHJFK_04712, JKJIHJFK_02994, JKJIHJFK_03833, JKJIHJFK_01418, JKJIHJFK_00769, JKJIHJFK_05352, JKJIHJFK_00617, JKJIHJFK_04606, JKJIHJFK_02415, JKJIHJFK_02414, JKJIHJFK_02416, JKJIHJFK_02417, JKJIHJFK_00317, JKJIHJFK_00821, JKJIHJFK_02412, JKJIHJFK_05134, JKJIHJFK_05050

Subsystem: Inorganic Ion Transport and Metabolism